A KEGG organism pathway
Organism: Melaminivora suipulveris (Prokaryotes > Bacteria > Betaproteobacteria > Melaminivora) (part 6 of 7)
Derived from the reference map by orthology, which does not show that the pathway is active here.

Further reactions
2-Methylpropanoyl-CoA <=> [Dihydrolipoyllysine-residue (2-methylpropanoyl)transferase] S-(2-methylpropanoyl)dihydrolipoyllysine. 2-Methylpropanoyl-CoA + Enzyme N6-(dihydrolipoyl)lysine <=> CoA + [Dihydrolipoyllysine-residue (2-methylpropanoyl)transferase] S-(2-methylpropanoyl)dihydrolipoyllysine (R02662, EC 2.3.1.168). Catalysed by 2-oxoisovalerate dehydrogenase E2 component (dihydrolipoyl transacylase): C6568_05970.
(9Z,12Z,15Z)-Octadecatrienoic acid <=> Phosphatidylcholine. Phosphatidylcholine + H2O <=> 1-Acyl-sn-glycero-3-phosphocholine + (9Z,12Z,15Z)-Octadecatrienoic acid (R07859, EC 3.1.1.4). Catalysed by phospholipase A1/A2: C6568_10830.
(9Z,12Z,15Z)-Octadecatrienoic acid <=> Phosphatidylcholine. Phosphatidylcholine + H2O <=> 2-Acyl-sn-glycero-3-phosphocholine + (9Z,12Z,15Z)-Octadecatrienoic acid (R07860, EC 3.1.1.32). Catalysed by phospholipase A1/A2: C6568_10830.
D-Phenylalanine <=> Phenylpyruvate. D-Phenylalanine + H2O + Quinone <=> Phenylpyruvate + Ammonia + Hydroquinone (R01374, EC 1.4.5.1). Catalysed by D-amino-acid dehydrogenase: C6568_06150, C6568_10005, C6568_17595.
Phenylpyruvate <=> 2-Hydroxyphenylacetate. Phenylpyruvate + Oxygen <=> 2-Hydroxyphenylacetate + CO2 (R01372, EC 1.13.11.27). Catalysed by 4-hydroxyphenylpyruvate dioxygenase: hppD.
3-Fumarylpyruvate <=> Fumarate + Pyruvate. 3-Fumarylpyruvate + H2O <=> Fumarate + Pyruvate (R01085, EC 3.7.1.20). Catalysed by fumarylpyruvate hydrolase: C6568_00835.
L-Phenylalanine <=> L-Tyrosine. Tetrahydrobiopterin + L-Phenylalanine + Oxygen <=> Dihydrobiopterin + L-Tyrosine + H2O (R01795, EC 1.14.16.1). Catalysed by phenylalanine-4-hydroxylase: C6568_06045.
(S)-4-Hydroxymandelate <=> 4-Hydroxyphenylglyoxylate. (S)-4-Hydroxymandelate + Oxygen <=> 4-Hydroxyphenylglyoxylate + Hydrogen peroxide (R06633, EC 1.1.3.46). Catalysed by 4-hydroxymandelate oxidase: C6568_06065.
Itaconate <=> Itaconyl-CoA. ATP + Itaconate + CoA <=> ADP + Orthophosphate + Itaconyl-CoA (R02404, EC 6.2.1.5). Catalysed by succinyl-CoA synthetase alpha subunit: C6568_10285; succinyl-CoA synthetase beta subunit: C6568_10290.
Itaconate <=> Itaconyl-CoA. Succinyl-CoA + Itaconate <=> Succinate + Itaconyl-CoA (R02407, EC 2.8.3.-). Catalysed by itaconate CoA-transferase: C6568_08420.
GTP <=> Guanosine 3'-diphosphate 5'-triphosphate. ATP + GTP <=> AMP + Guanosine 3'-diphosphate 5'-triphosphate (R00429, EC 2.7.6.5). Catalysed by GTP pyrophosphokinase: C6568_00685; GTP diphosphokinase / guanosine-3',5'-bis(diphosphate) 3'-diphosphatase: C6568_13270; GTP pyrophosphokinase: C6568_00895.
Guanosine 3'-diphosphate 5'-triphosphate <=> Guanosine 3',5'-bis(diphosphate). Guanosine 3'-diphosphate 5'-triphosphate + H2O <=> Guanosine 3',5'-bis(diphosphate) + Orthophosphate (R03409, EC 3.6.1.11, 3.6.1.40). Catalysed by exopolyphosphatase / guanosine-5'-triphosphate,3'-diphosphate pyrophosphatase: ppx (C6568_15755).
Guanosine 3',5'-bis(diphosphate) <=> GDP. Guanosine 3',5'-bis(diphosphate) + H2O <=> GDP + Diphosphate (R00336, EC 3.1.7.2). Catalysed by GTP diphosphokinase / guanosine-3',5'-bis(diphosphate) 3'-diphosphatase: C6568_13270.
GDP <=> GTP. GTP + Pyruvate <=> GDP + Phosphoenolpyruvate (R00430, EC 2.7.1.40). Catalysed by pyruvate kinase: pyk.
3',5'-Cyclic GMP <=> GMP. 3',5'-Cyclic GMP + H2O <=> GMP (R01234, EC 3.1.4.17). Catalysed by 3',5'-cyclic-nucleotide phosphodiesterase: C6568_01910.
Xanthosine 5'-phosphate <=> Xanthosine. Xanthosine 5'-phosphate + H2O <=> Xanthosine + Orthophosphate (R02719, EC 3.1.3.5). Catalysed by 5'-nucleotidase: C6568_05005; 5'/3'-nucleotidase: C6568_02670; 5'-nucleotidase / UDP-sugar diphosphatase: C6568_04870.
Xanthosine <=> Xanthine. Xanthosine + Orthophosphate <=> Xanthine + alpha-D-Ribose 1-phosphate (R02297, EC 2.4.2.1). Catalysed by purine/pyrimidine-nucleoside phosphorylase: C6568_15485.
dGTP <=> dGMP. dGTP + H2O <=> dGMP + Diphosphate (R01855, EC 3.6.1.-). Catalysed by XTP/dITP diphosphohydrolase: rdgB (C6568_13235).
dGTP <=> Deoxyguanosine. dGTP + H2O <=> Deoxyguanosine + Triphosphate (R01856, EC 3.1.5.1). Catalysed by dGTPase: C6568_04415.
Deoxyguanosine <=> dGMP. dGMP + H2O <=> Deoxyguanosine + Orthophosphate (R01968, EC 3.1.3.5). Catalysed by 5'-nucleotidase: C6568_05005; 5'/3'-nucleotidase: C6568_02670; 5'-nucleotidase / UDP-sugar diphosphatase: C6568_04870.
Dihydrofolate <=> Folate. Dihydrofolate + NAD+ <=> Folate + NADH + H+ (R02235, EC 1.5.1.3). Catalysed by dihydrofolate reductase: C6568_02480; dihydrofolate reductase (trimethoprim resistance protein): dfrA.
Folate <=> Tetrahydrofolate. Tetrahydrofolate + 2 NAD+ <=> Folate + 2 NADH + 2 H+ (R00937, EC 1.5.1.3). Catalysed by dihydrofolate reductase: C6568_02480; dihydrofolate reductase (trimethoprim resistance protein): dfrA.
Tetrahydrofolate <=> 10-Formyltetrahydrofolate. 10-Formyltetrahydrofolate + H2O <=> Formate + Tetrahydrofolate (R00944, EC 3.5.1.10). Catalysed by formyltetrahydrofolate deformylase: purU (C6568_06900).
Folinic acid <=> 5,10-Methenyltetrahydrofolate. ATP + Folinic acid + H+ <=> ADP + Orthophosphate + 5,10-Methenyltetrahydrofolate (R02301, EC 6.3.3.2). Catalysed by 5-formyltetrahydrofolate cyclo-ligase: C6568_06090.
Tetrahydrofolate <=> 10-Formyltetrahydrofolate. L-Methionyl-tRNA + 10-Formyltetrahydrofolate <=> Tetrahydrofolate + N-Formylmethionyl-tRNA (R03940, EC 2.1.2.9). Catalysed by methionyl-tRNA formyltransferase: C6568_08655.
Tetrahydrofolate <=> 5,10-Methenyltetrahydrofolate. 5'-Phosphoribosylglycinamide + 5,10-Methenyltetrahydrofolate + H2O <=> 5'-Phosphoribosyl-N-formylglycinamide + Tetrahydrofolate (R04326, EC 2.1.2.2). Catalysed by phosphoribosylglycinamide formyltransferase 1: C6568_03620.
Folate <=> Tetrahydrofolate. Tetrahydrofolate + 2 NADP+ <=> Folate + 2 NADPH + 2 H+ (R00940, EC 1.5.1.3). Catalysed by dihydrofolate reductase: C6568_02480; dihydrofolate reductase (trimethoprim resistance protein): dfrA.
Dihydrofolate <=> Folate. Dihydrofolate + NADP+ <=> Folate + NADPH + H+ (R02236, EC 1.5.1.3). Catalysed by dihydrofolate reductase: C6568_02480; dihydrofolate reductase (trimethoprim resistance protein): dfrA.
L-Methionine <=> Methanethiol. O-Acetyl-L-homoserine + Methanethiol <=> L-Methionine + Acetate (R00651, EC 2.5.1.49). Catalysed by O-acetylhomoserine (thiol)-lyase: C6568_01530, C6568_14875.
Thiosulfate <=> Sulfite. Thiosulfate + Cyanide ion <=> Sulfite + Thiocyanate (R01931, EC 2.8.1.1). Catalysed by thiosulfate/3-mercaptopyruvate sulfurtransferase: C6568_03225, C6568_13730.
P1,P4-Bis(5'-adenosyl)tetraphosphate <=> ADP. P1,P4-Bis(5'-adenosyl)tetraphosphate + H2O <=> 2 ADP (R00125, EC 3.6.1.41). Catalysed by bis(5'-nucleosyl)-tetraphosphatase (symmetrical): C6568_14265.
AMP <=> Adenine. AMP + H2O <=> Adenine + D-Ribose 5-phosphate (R00182, EC 3.2.2.4). Catalysed by AMP nucleosidase: C6568_06310.
AMP <=> Adenosine. ATP + Adenosine <=> ADP + AMP (R00185, EC 2.7.1.20). Catalysed by adenosine kinase: C6568_11940.
Adenosine <=> Adenine. Adenosine + Orthophosphate <=> Adenine + alpha-D-Ribose 1-phosphate (R01561, EC 2.4.2.1). Catalysed by purine-nucleoside/S-methyl-5'-thioadenosine phosphorylase / adenosine deaminase: pgeF; purine/pyrimidine-nucleoside phosphorylase: C6568_15485.
AMP <=> Adenine. AMP + Diphosphate <=> Adenine + 5-Phospho-alpha-D-ribose 1-diphosphate (R00190, EC 2.4.2.7). Catalysed by adenine phosphoribosyltransferase: C6568_09310.
3',5'-Cyclic AMP <=> AMP. 3',5'-Cyclic AMP + H2O <=> AMP (R00191, EC 3.1.4.17). Catalysed by 3',5'-cyclic-nucleotide phosphodiesterase: C6568_01910.
dATP <=> dADP. dATP + Pyruvate <=> dADP + Phosphoenolpyruvate (R01138, EC 2.7.1.40). Catalysed by pyruvate kinase: pyk.
dADP <=> dAMP. ATP + dAMP <=> ADP + dADP (R01547, EC 2.7.4.3). Catalysed by adenylate kinase: C6568_01675.
dAMP <=> Deoxyadenosine. dAMP + H2O <=> Deoxyadenosine + Orthophosphate (R02088, EC 3.1.3.5). Catalysed by 5'-nucleotidase: C6568_05005; 5'/3'-nucleotidase: C6568_02670; 5'-nucleotidase / UDP-sugar diphosphatase: C6568_04870.
Cob(I)yrinate a,c diamide <=> Adenosyl cobyrinate a,c diamide. Cob(I)yrinate a,c diamide + ATP <=> Adenosyl cobyrinate a,c diamide + Triphosphate (R05220, EC 2.5.1.17). Catalysed by cob(I)alamin adenosyltransferase: C6568_09545; cob(I)alamin adenosyltransferase: cobO.
1-(5'-Phosphoribosyl)-5-amino-4-imidazolecarboxamide <=> 5-Amino-4-imidazolecarboxyamide. 1-(5'-Phosphoribosyl)-5-amino-4-imidazolecarboxamide + Diphosphate <=> 5-Amino-4-imidazolecarboxyamide + 5-Phospho-alpha-D-ribose 1-diphosphate (R04378, EC 2.4.2.7). Catalysed by adenine phosphoribosyltransferase: C6568_09310.
Hypoxanthine <=> Adenine. Adenine + H2O <=> Hypoxanthine + Ammonia (R01244, EC 3.5.4.2). Catalysed by adenine deaminase: C6568_13955.
IMP <=> GMP. IMP + Ammonia + NADP+ <=> GMP + NADPH + H+ (R01134, EC 1.7.1.7). Catalysed by GMP reductase: C6568_14020.
Dimethylallyl diphosphate <=> tRNA containing 6-isopentenyladenosine. Dimethylallyl diphosphate + tRNA adenine <=> Diphosphate + tRNA containing 6-isopentenyladenosine (R01122, EC 2.5.1.75). Catalysed by tRNA dimethylallyltransferase: C6568_13880.
3-Methyl-2-oxobutanoic acid <=> L-Valine. L-Valine + Pyruvate <=> 3-Methyl-2-oxobutanoic acid + L-Alanine (R01215, EC 2.6.1.66). Catalysed by alanine-synthesizing transaminase: C6568_02830.
3-Methyl-2-oxobutanoic acid <=> [Dihydrolipoyllysine-residue (2-methylpropanoyl)transferase] S-(2-methylpropanoyl)dihydrolipoyllysine. 3-Methyl-2-oxobutanoic acid + Enzyme N6-(lipoyl)lysine <=> [Dihydrolipoyllysine-residue (2-methylpropanoyl)transferase] S-(2-methylpropanoyl)dihydrolipoyllysine + CO2 (R01701, EC 1.2.4.4). Catalysed by 2-oxoisovalerate dehydrogenase E1 component subunit alpha: C6568_05980; 2-oxoisovalerate dehydrogenase E1 component subunit beta: C6568_05975.
2-Oxobutanoate <=> 2-(alpha-Hydroxypropyl)thiamine diphosphate. 2-Oxobutanoate + Thiamin diphosphate <=> 2-(alpha-Hydroxypropyl)thiamine diphosphate + CO2 (R10996, EC 1.2.4.4). Catalysed by 2-oxoisovalerate dehydrogenase E1 component subunit alpha: C6568_05980; 2-oxoisovalerate dehydrogenase E1 component subunit beta: C6568_05975.
2-(alpha-Hydroxypropyl)thiamine diphosphate <=> Enzyme N6-(S-propyldihydrolipoyl)lysine. 2-(alpha-Hydroxypropyl)thiamine diphosphate + Enzyme N6-(lipoyl)lysine <=> Enzyme N6-(S-propyldihydrolipoyl)lysine + Thiamin diphosphate (R10997, EC 1.2.4.4). Catalysed by 2-oxoisovalerate dehydrogenase E1 component subunit alpha: C6568_05980; 2-oxoisovalerate dehydrogenase E1 component subunit beta: C6568_05975.
(S)-3-Methyl-2-oxopentanoic acid <=> [Dihydrolipoyllysine-residue (2-methylpropanoyl)transferase] S-(2-methylbutanoyl)dihydrolipoyllysine. (S)-3-Methyl-2-oxopentanoic acid + Enzyme N6-(lipoyl)lysine <=> [Dihydrolipoyllysine-residue (2-methylpropanoyl)transferase] S-(2-methylbutanoyl)dihydrolipoyllysine + CO2 (R04225, EC 1.2.4.4). Catalysed by 2-oxoisovalerate dehydrogenase E1 component subunit alpha: C6568_05980; 2-oxoisovalerate dehydrogenase E1 component subunit beta: C6568_05975.
(S)-2-Methylbutanoyl-CoA <=> [Dihydrolipoyllysine-residue (2-methylpropanoyl)transferase] S-(2-methylbutanoyl)dihydrolipoyllysine. (S)-2-Methylbutanoyl-CoA + Enzyme N6-(dihydrolipoyl)lysine <=> CoA + [Dihydrolipoyllysine-residue (2-methylpropanoyl)transferase] S-(2-methylbutanoyl)dihydrolipoyllysine (R03174, EC 2.3.1.168). Catalysed by 2-oxoisovalerate dehydrogenase E2 component (dihydrolipoyl transacylase): C6568_05970.
D-Fructose 1-phosphate <=> Glycerone phosphate. D-Fructose 1-phosphate <=> Glycerone phosphate + D-Glyceraldehyde (R02568, EC 4.1.2.13). Catalysed by fructose-bisphosphate aldolase, class II: C6568_09815.
D-Mannose <=> D-Mannose 6-phosphate. Protein N(pi)-phospho-L-histidine + D-Mannose <=> Protein histidine + D-Mannose 6-phosphate (R02630, EC 2.7.1.191). Catalysed by mannose PTS system EIIA component: C6568_07545.
beta-D-Glucose <=> beta-D-Glucose 6-phosphate. ATP + beta-D-Glucose <=> ADP + beta-D-Glucose 6-phosphate (R01600, EC 2.7.1.2). Catalysed by glucokinase: C6568_06135.
CTP <=> CMP. CTP + H2O <=> CMP + Diphosphate (R00515, EC 3.6.1.-). Catalysed by nucleoside triphosphate pyrophosphatase: C6568_00300.
CMP <=> Cytidine. CMP + H2O <=> Cytidine + Orthophosphate (R00511, EC 3.1.3.5). Catalysed by 5'-nucleotidase: C6568_05005; 5'/3'-nucleotidase: C6568_02670; 5'-nucleotidase / UDP-sugar diphosphatase: C6568_04870.
Cytidine <=> Cytosine. Cytidine + Orthophosphate <=> Cytosine + alpha-D-Ribose 1-phosphate (R02296, EC 2.4.2.2). Catalysed by purine/pyrimidine-nucleoside phosphorylase: C6568_15485.
dCTP <=> dUTP. dCTP + H2O <=> dUTP + Ammonia (R02325, EC 3.5.4.13). Catalysed by dCTP deaminase: C6568_14240.
dUDP <=> dUMP. ATP + dUMP <=> ADP + dUDP (R02098, EC 2.7.4.9). Catalysed by dTMP kinase: C6568_00050.
D-Serine <=> Pyruvate. D-Serine <=> Pyruvate + Ammonia (R00221, EC 4.3.1.18). Catalysed by D-serine dehydratase: C6568_12005.
L-Serine <=> Dehydroalanine. L-Serine <=> Dehydroalanine + H2O (R00590, EC 4.3.1.17). Catalysed by L-serine dehydratase: C6568_08480.
L-Serine <=> 5,10-Methylenetetrahydromethanopterin. L-Serine + 5,6,7,8-Tetrahydromethanopterin <=> 5,10-Methylenetetrahydromethanopterin + Glycine + H2O (R09099, EC 2.1.2.1). Catalysed by glycine hydroxymethyltransferase: glyA.
Chitin <=> N-Acetyl-D-glucosamine. Chitin + H2O <=> N-Acetyl-D-glucosamine + Chitin (R01206, EC 3.2.1.14). Catalysed by chitinase: C6568_09860.
N-Acetyl-D-glucosamine <=> N-Acetyl-alpha-D-glucosamine 1-phosphate. N-Acetyl-D-glucosamine + ATP <=> N-Acetyl-alpha-D-glucosamine 1-phosphate + ADP (R08968, EC 2.7.1.162, 2.7.1.-). Catalysed by N-acetylmuramate 1-kinase: C6568_09220.
Chitin <=> Chitobiose. Chitin + H2O <=> Chitobiose + Chitin (R02334, EC 3.2.1.14). Catalysed by chitinase: C6568_09860.
Chitobiose <=> N-Acetyl-D-glucosamine. Chitobiose + H2O <=> 2 N-Acetyl-D-glucosamine (R00022, EC 3.2.1.52). Catalysed by beta-N-acetylhexosaminidase: C6568_03090.
Uroporphyrinogen I <=> Coproporphyrinogen I. Uroporphyrinogen I <=> Coproporphyrinogen I + 4 CO2 (R04972, EC 4.1.1.37). Catalysed by uroporphyrinogen decarboxylase: C6568_10855.
Heme <=> Heme O. Heme + H2O + trans,trans-Farnesyl diphosphate <=> Heme O + Diphosphate (R07411, EC 2.5.1.141). Catalysed by heme o synthase: C6568_12540.
Heme O <=> Heme A. Heme O + H2O + 2 Acceptor <=> Heme A + 2 Reduced acceptor (R07412, EC 1.17.99.9). Catalysed by heme a synthase: C6568_12535.
L-Proline <=> Hydroxyproline. L-Proline + 2-Oxoglutarate + Oxygen <=> Hydroxyproline + Succinate + CO2 (R01252, EC 1.14.11.2). Catalysed by prolyl 4-hydroxylase: C6568_03300.
Hydroxyproline <=> L-1-Pyrroline-3-hydroxy-5-carboxylate. Hydroxyproline + NAD+ <=> L-1-Pyrroline-3-hydroxy-5-carboxylate + NADH + H+ (R03291, EC 1.5.1.2). Catalysed by pyrroline-5-carboxylate reductase: C6568_07085.
Hydroxyproline <=> L-1-Pyrroline-3-hydroxy-5-carboxylate. Hydroxyproline + NADP+ <=> L-1-Pyrroline-3-hydroxy-5-carboxylate + NADPH + H+ (R03293, EC 1.5.1.2). Catalysed by pyrroline-5-carboxylate reductase: C6568_07085.
UMP <=> UTP. UTP + H2O <=> UMP + Diphosphate (R00662, EC 3.6.1.-). Catalysed by nucleoside triphosphate pyrophosphatase: C6568_00300.
UMP <=> Uridine. UMP + H2O <=> Uridine + Orthophosphate (R00963, EC 3.1.3.5). Catalysed by 5'-nucleotidase: C6568_05005; 5'/3'-nucleotidase: C6568_02670; 5'-nucleotidase / UDP-sugar diphosphatase: C6568_04870.
UMP <=> Uracil. UMP + Diphosphate <=> Uracil + 5-Phospho-alpha-D-ribose 1-diphosphate (R00966, EC 2.4.2.9). Catalysed by uracil phosphoribosyltransferase: C6568_00260; pyrimidine operon attenuation protein / uracil phosphoribosyltransferase: C6568_12270.
Riboflavin <=> FMN. FMN + H2O <=> Riboflavin + Orthophosphate (R00548, EC 3.1.3.2). Catalysed by acid phosphatase (class A): C6568_10840.
Thiamin diphosphate <=> Thiamin monophosphate. Thiamin diphosphate + H2O <=> Thiamin monophosphate + Orthophosphate (R00615, EC 3.6.1.-). Catalysed by ribosome biogenesis GTPase / thiamine phosphate phosphatase: rsgA.
Thiamin diphosphate <=> Thiamin triphosphate. Thiamin diphosphate + ADP <=> Thiamin triphosphate + AMP (R11319, EC 2.7.4.3). Catalysed by adenylate kinase: C6568_01675.
Inositol 1-phosphate <=> myo-Inositol. Inositol 1-phosphate + H2O <=> myo-Inositol + Orthophosphate (R01185, EC 3.1.3.25). Catalysed by myo-inositol-1(or 4)-monophosphatase: C6568_14640.
Menaquinone <=> Menaquinol. Menaquinone + H+ + NADH <=> Menaquinol + NAD+ (R02964, EC 1.6.5.2). Catalysed by NAD(P)H dehydrogenase (quinone): C6568_17585.
2-Polyprenyl-6-methoxy-1,4-benzoquinone <=> 2-Polyprenyl-3-methyl-6-methoxy-1,4-benzoquinone. 2-Polyprenyl-6-methoxy-1,4-benzoquinone + S-Adenosyl-L-methionine <=> 2-Polyprenyl-3-methyl-6-methoxy-1,4-benzoquinone + S-Adenosyl-L-homocysteine (R08774). Catalysed by demethylmenaquinone methyltransferase / 2-methoxy-6-polyprenyl-1,4-benzoquinol methylase: C6568_13015.
Links Ubiquinol and Ubiquinone. 2 Ubiquinol + Oxygen + 8 H+ <=> 2 Ubiquinone + 2 H2O + 8 H+ (R11335, EC 7.1.1.3). Catalysed by cytochrome o ubiquinol oxidase subunit II: cyoA (C6568_15325); cytochrome o ubiquinol oxidase subunit I: cyoB (C6568_15320).
meso-2,6-Diaminoheptanedioate <=> UDP-N-acetylmuramoyl-L-alanyl-gamma-D-glutamyl-meso-2,6-diaminopimelate. ATP + UDP-N-acetylmuramoyl-L-alanyl-D-glutamate + meso-2,6-Diaminoheptanedioate <=> ADP + Orthophosphate + UDP-N-acetylmuramoyl-L-alanyl-gamma-D-glutamyl-meso-2,6-diaminopimelate (R02788, EC 6.3.2.13). Catalysed by MurE/MurF fusion protein: C6568_11765.
UDP-N-acetylmuramoyl-L-alanyl-gamma-D-glutamyl-meso-2,6-diaminopimelate <=> UDP-N-acetylmuramoyl-L-alanyl-D-glutamyl-6-carboxy-L-lysyl-D-alanyl-D-alanine. ATP + UDP-N-acetylmuramoyl-L-alanyl-gamma-D-glutamyl-meso-2,6-diaminopimelate + D-Alanyl-D-alanine <=> ADP + Orthophosphate + UDP-N-acetylmuramoyl-L-alanyl-D-glutamyl-6-carboxy-L-lysyl-D-alanyl-D-alanine (R04617, EC 6.3.2.10). Catalysed by UDP-N-acetylmuramoyl-tripeptide--D-alanyl-D-alanine ligase: C6568_11770; MurE/MurF fusion protein: C6568_11765.
UDP-N-acetylmuramoyl-L-alanyl-D-glutamyl-6-carboxy-L-lysyl-D-alanyl-D-alanine <=> Undecaprenyl-diphospho-N-acetylmuramoyl-L-alanyl-D-glutamyl-meso-2,6-diaminopimeloyl-D-alanyl-D-alanine. UDP-N-acetylmuramoyl-L-alanyl-D-glutamyl-6-carboxy-L-lysyl-D-alanyl-D-alanine + di-trans,poly-cis-Undecaprenyl phosphate <=> UMP + Undecaprenyl-diphospho-N-acetylmuramoyl-L-alanyl-D-glutamyl-meso-2,6-diaminopimeloyl-D-alanyl-D-alanine (R05630, EC 2.7.8.13). Catalysed by phospho-N-acetylmuramoyl-pentapeptide-transferase: C6568_11775.
Undecaprenyl-diphospho-N-acetylmuramoyl-L-alanyl-D-glutamyl-meso-2,6-diaminopimeloyl-D-alanyl-D-alanine <=> Undecaprenyl-diphospho-N-acetylmuramoyl-(N-acetylglucosamine)-L-alanyl-D-glutamyl-meso-2,6-diaminopimeloyl-D-alanyl-D-alanine. Undecaprenyl-diphospho-N-acetylmuramoyl-L-alanyl-D-glutamyl-meso-2,6-diaminopimeloyl-D-alanyl-D-alanine + UDP-N-acetyl-alpha-D-glucosamine <=> Undecaprenyl-diphospho-N-acetylmuramoyl-(N-acetylglucosamine)-L-alanyl-D-glutamyl-meso-2,6-diaminopimeloyl-D-alanyl-D-alanine + UDP (R05032, EC 2.4.1.227). Catalysed by UDP-N-acetylglucosamine--N-acetylmuramyl-(pentapeptide) pyrophosphoryl-undecaprenol N-acetylglucosamine transferase: murG (C6568_11790).
UDP-glucose <=> alpha,alpha'-Trehalose 6-phosphate. UDP-glucose + alpha-D-Glucose 6-phosphate <=> UDP + alpha,alpha'-Trehalose 6-phosphate (R02737, EC 2.4.1.15). Catalysed by trehalose 6-phosphate synthase: otsA (C6568_06130), C6568_06635.
alpha,alpha'-Trehalose 6-phosphate <=> alpha,alpha-Trehalose. alpha,alpha'-Trehalose 6-phosphate + H2O <=> alpha,alpha-Trehalose + Orthophosphate (R02778, EC 3.1.3.12). Catalysed by trehalose 6-phosphate phosphatase: otsB (C6568_06115), otsB (C6568_06640).
UDP-glucose <=> Cellulose. UDP-glucose + Cellulose <=> UDP + Cellulose (R02889, EC 2.4.1.12). Catalysed by cellulose synthase (UDP-forming): C6568_09770, C6568_14470.
Cellulose <=> Cellodextrin. Cellulose + H2O <=> Cellulose + Cellodextrin (R11307, EC 3.2.1.4). Catalysed by endoglucanase: C6568_02270.
Cellodextrin <=> Cellobiose (R11308, EC 3.2.1.4). Catalysed by endoglucanase: C6568_02270.
D-Glucuronolactone <=> D-Glucarate. D-Glucuronolactone + NAD+ + 2 H2O <=> D-Glucarate + NADH + H+ (R02957, EC 1.2.1.3). Catalysed by aldehyde dehydrogenase (NAD+): C6568_01395.
O-Succinyl-L-homoserine <=> L-Homocysteine. O-Succinyl-L-homoserine + Hydrogen sulfide <=> L-Homocysteine + Succinate (R01288, EC 2.5.1.-). Catalysed by O-succinylhomoserine sulfhydrylase: C6568_15520.
Indole-3-acetaldehyde <=> Indole-3-acetate. Indole-3-acetaldehyde + NAD+ + H2O <=> Indole-3-acetate + NADH + H+ (R02678, EC 1.2.1.3). Catalysed by aldehyde dehydrogenase (NAD+): C6568_01395.
Phenylacetyl-CoA <=> Phenylacetic acid. Phenylacetyl-CoA + H2O <=> Phenylacetic acid + CoA (R09840, EC 3.1.2.-). Catalysed by acyl-CoA thioesterase: paaD (C6568_07245).
3-Oxoadipyl-CoA <=> 3-Oxoadipate. Succinyl-CoA + 3-Oxoadipate <=> Succinate + 3-Oxoadipyl-CoA (R02990, EC 2.8.3.6). Catalysed by 3-oxoadipate CoA-transferase, alpha subunit: C6568_12455; 3-oxoadipate CoA-transferase, beta subunit: C6568_12460.
3-Hydroxyanthranilate <=> Cinnavalininate. 2 3-Hydroxyanthranilate + 4 Oxygen <=> Cinnavalininate + 2 Superoxide + 2 Hydrogen peroxide + 2 H+ (R02670, EC 1.11.1.6). Catalysed by catalase: C6568_01055, C6568_16330.
Nicotinate D-ribonucleotide <=> Nicotinate. Nicotinate D-ribonucleotide + Diphosphate + ADP + Orthophosphate <=> Nicotinate + 5-Phospho-alpha-D-ribose 1-diphosphate + ATP + H2O + H+ (R01724, EC 6.3.4.21). Catalysed by nicotinate phosphoribosyltransferase: pncB (C6568_15595).
Nicotinate <=> Nicotinamide. Nicotinamide + H2O <=> Nicotinate + Ammonia (R01268, EC 3.5.1.19). Catalysed by nicotinamidase/pyrazinamidase: C6568_17115.
Nicotinate D-ribonucleotide <=> Nicotinate D-ribonucleoside. Nicotinate D-ribonucleotide + H2O <=> Nicotinate D-ribonucleoside + Orthophosphate (R03346, EC 3.1.3.5). Catalysed by 5'-nucleotidase: C6568_05005; 5'/3'-nucleotidase: C6568_02670; 5'-nucleotidase / UDP-sugar diphosphatase: C6568_04870.
NAD+ <=> NADP+. ATP + NAD+ <=> ADP + NADP+ (R00104, EC 2.7.1.23). Catalysed by NAD+ kinase: C6568_13205.
NAD+ <=> Nicotinamide. NAD+ + Histone N6-acetyl-L-lysine + H2O <=> Nicotinamide + Histone-L-lysine + O-Acetyl-ADP-ribose + H+ (R10633, EC 2.3.1.286). Catalysed by NAD-dependent protein deacetylase/lipoamidase: C6568_17195.
NAD+ <=> Nicotinamide. NAD+ + Protein N6-acetyl-L-lysine + H2O <=> Nicotinamide + Protein lysine + O-Acetyl-ADP-ribose + H+ (R10634, EC 2.3.1.286). Catalysed by NAD-dependent protein deacetylase/lipoamidase: C6568_17195.
NAD+ <=> NADP+. NADPH + NAD+ + H+ <=> NADP+ + NADH + H+ (R13176, EC 7.1.1.1). Catalysed by proton-translocating NAD(P)+ transhydrogenase subunit alpha: C6568_09805; proton-translocating NAD(P)+ transhydrogenase subunit beta: C6568_09800.
dGDP <=> dGTP. dGTP + Pyruvate <=> dGDP + Phosphoenolpyruvate (R01858, EC 2.7.1.40). Catalysed by pyruvate kinase: pyk.
dGDP <=> dGMP. ATP + dGMP <=> ADP + dGDP (R02090, EC 2.7.4.8). Catalysed by guanylate kinase: C6568_13260.
Links Enzyme N6-(lipoyl)lysine + 4-Methyl-2-oxopentanoate and [Dihydrolipoyllysine-residue (2-methylpropanoyl)transferase] S-(3-methylbutanoyl)dihydrolipoyllysine. 4-Methyl-2-oxopentanoate + Enzyme N6-(lipoyl)lysine <=> [Dihydrolipoyllysine-residue (2-methylpropanoyl)transferase] S-(3-methylbutanoyl)dihydrolipoyllysine + CO2 (R01702, EC 1.2.4.4). Catalysed by 2-oxoisovalerate dehydrogenase E1 component subunit alpha: C6568_05980; 2-oxoisovalerate dehydrogenase E1 component subunit beta: C6568_05975.
L-Alanine <=> D-Alanine (R00401, EC 5.1.1.1). Catalysed by alanine racemase: alr (C6568_08080), C6568_11300.
2,3-Dihydroxytoluene <=> 2-Hydroxy-6-keto-2,4-heptadienoate. 2,3-Dihydroxytoluene + Oxygen <=> 2-Hydroxy-6-keto-2,4-heptadienoate (R04089, EC 1.13.11.2). Catalysed by catechol 2,3-dioxygenase: C6568_07875.
Formate <=> CO2. Formate + NAD+ <=> H+ + CO2 + NADH (R00519, EC 1.17.1.9). Catalysed by formate dehydrogenase major subunit: fdnG (C6568_12920); formate dehydrogenase iron-sulfur subunit: fdxH (C6568_12915); formate dehydrogenase subunit gamma: C6568_12910.
Indole <=> L-Tryptophan. L-Tryptophan + H2O <=> Indole + Pyruvate + Ammonia (R00673, EC 4.1.99.1). Catalysed by tryptophanase: C6568_02920.
Indole <=> L-Tryptophan. L-Serine + Indole <=> L-Tryptophan + H2O (R00674, EC 4.2.1.20). Catalysed by tryptophan synthase alpha chain: C6568_02985; tryptophan synthase beta chain: trpB.
Pyridoxal phosphate <=> Pyridoxamine phosphate. Pyridoxamine phosphate + H2O + Oxygen <=> Pyridoxal phosphate + Ammonia + Hydrogen peroxide (R00277, EC 1.4.3.5). Catalysed by pyridoxamine 5'-phosphate oxidase: pdxH.
O-Phospho-L-serine <=> L-Cysteine. O-Phospho-L-serine + Hydrogen sulfide <=> L-Cysteine + Orthophosphate (R07274, EC 2.5.1.47). Catalysed by cysteine synthase: cysK, C6568_13840.
Tryptamine <=> Indole-3-acetaldehyde. Tryptamine + H2O + Oxygen <=> Indole-3-acetaldehyde + Ammonia + Hydrogen peroxide (R02173, EC 1.4.3.4). Catalysed by monoamine oxidase: C6568_15135.
Thymine <=> Thymidine. Thymidine + Orthophosphate <=> Thymine + 2-Deoxy-D-ribose 1-phosphate (R01570, EC 2.4.2.2). Catalysed by purine/pyrimidine-nucleoside phosphorylase: C6568_15485.
dTTP <=> dTMP. dTTP + H2O <=> dTMP + Diphosphate (R11323, EC 3.6.1.-). Catalysed by nucleoside triphosphate pyrophosphatase: C6568_00300.
Thymidine <=> dTMP. dTMP + H2O <=> Thymidine + Orthophosphate (R01569, EC 3.1.3.5). Catalysed by 5'-nucleotidase: C6568_05005; 5'/3'-nucleotidase: C6568_02670; 5'-nucleotidase / UDP-sugar diphosphatase: C6568_04870.
Toluene <=> o-Cresol. Toluene + Oxygen + NADH + H+ <=> o-Cresol + NAD+ + H2O (R03560, EC 1.14.13.243). Catalysed by phenol/toluene 2-monooxygenase (NADH) P3/A3: C6568_07895; phenol/toluene 2-monooxygenase (NADH) P1/A1: C6568_07905; phenol/toluene 2-monooxygenase (NADH) P2/A2: C6568_07900; phenol/toluene 2-monooxygenase (NADH) P4/A4: C6568_07890; phenol/toluene 2-monooxygenase (NADH) P5/A5: C6568_07885; phenol/toluene 2-monooxygenase (NADH) P0/A0: C6568_07910.
o-Cresol <=> 2,3-Dihydroxytoluene. o-Cresol + Oxygen + NADH + H+ <=> 2,3-Dihydroxytoluene + NAD+ + H2O (R03608, EC 1.14.13.243). Catalysed by phenol/toluene 2-monooxygenase (NADH) P3/A3: C6568_07895; phenol/toluene 2-monooxygenase (NADH) P1/A1: C6568_07905; phenol/toluene 2-monooxygenase (NADH) P2/A2: C6568_07900; phenol/toluene 2-monooxygenase (NADH) P4/A4: C6568_07890; phenol/toluene 2-monooxygenase (NADH) P5/A5: C6568_07885; phenol/toluene 2-monooxygenase (NADH) P0/A0: C6568_07910.
3-Hydroxypimeloyl-CoA <=> 3-Oxopimeloyl-CoA. 3-Hydroxypimeloyl-CoA + NAD+ <=> 3-Oxopimeloyl-CoA + NADH + H+ (R05305, EC 1.1.1.35). Catalysed by 3-hydroxyacyl-CoA dehydrogenase / enoyl-CoA hydratase / 3-hydroxybutyryl-CoA epimerase: C6568_13675; 3-hydroxyacyl-CoA dehydrogenase: C6568_01980, C6568_05360, C6568_11590.
3-Oxopimeloyl-CoA <=> Glutaryl-CoA. 3-Oxopimeloyl-CoA + CoA <=> Glutaryl-CoA + Acetyl-CoA (R05586, EC 2.3.1.16). Catalysed by acetyl-CoA acyltransferase: C6568_05355, C6568_08460.
Biotin <=> Biotinyl-5'-AMP. ATP + Biotin <=> Diphosphate + Biotinyl-5'-AMP (R01074, EC 6.3.4.15). Catalysed by BirA family transcriptional regulator, biotin operon repressor / biotin---[acetyl-CoA-carboxylase] ligase: C6568_09975.
Biotinyl-5'-AMP <=> Holo-[carboxylase]. Biotinyl-5'-AMP + Apo-[carboxylase] <=> AMP + Holo-[carboxylase] (R05145, EC 6.3.4.15). Catalysed by BirA family transcriptional regulator, biotin operon repressor / biotin---[acetyl-CoA-carboxylase] ligase: C6568_09975.
HCO3- <=> CO2. HCO3- + H+ <=> CO2 + H2O (R10092, EC 4.2.1.1). Catalysed by carbonic anhydrase: C6568_00700, C6568_06840, C6568_11270.
Maltose <=> D-Glucose. Amylose + n D-Glucose <=> n Maltose (R05196, EC 2.4.1.25). Catalysed by 4-alpha-glucanotransferase: C6568_00805.
Tetrahydrobiopterin <=> 4a-Hydroxytetrahydrobiopterin. L-Phenylalanine + Tetrahydrobiopterin + Oxygen <=> L-Tyrosine + 4a-Hydroxytetrahydrobiopterin (R07211, EC 1.14.16.1). Catalysed by phenylalanine-4-hydroxylase: C6568_06045.
4a-Hydroxytetrahydrobiopterin <=> Dihydrobiopterin. 4a-Hydroxytetrahydrobiopterin <=> Dihydrobiopterin + H2O (R04734, EC 4.2.1.96). Catalysed by 4a-hydroxytetrahydrobiopterin dehydratase: C6568_03495.
Tetrahydrobiopterin <=> 7,8-Dihydrobiopterin. Tetrahydrobiopterin + NADP+ <=> 7,8-Dihydrobiopterin + NADPH + H+ (R11765, EC 1.5.1.3). Catalysed by dihydrofolate reductase: C6568_02480.
O-Acetyl-L-serine <=> S-Sulfo-L-cysteine. O-Acetyl-L-serine + Thiosulfate <=> S-Sulfo-L-cysteine + Acetate (R03132, EC 2.5.1.144). Catalysed by S-sulfo-L-cysteine synthase (O-acetyl-L-serine-dependent): C6568_14510.
Tyramine <=> 4-Hydroxyphenylacetaldehyde. Tyramine + H2O + Oxygen <=> 4-Hydroxyphenylacetaldehyde + Ammonia + Hydrogen peroxide (R02382, EC 1.4.3.4). Catalysed by monoamine oxidase: C6568_15135.
S-(Hydroxymethyl)glutathione <=> S-Formylglutathione. S-(Hydroxymethyl)glutathione + NAD+ <=> S-Formylglutathione + NADH + H+ (R06983, EC 1.1.1.284). Catalysed by S-(hydroxymethyl)glutathione dehydrogenase / alcohol dehydrogenase: C6568_02135.
S-Formylglutathione <=> Formate. S-Formylglutathione + H2O <=> Formate + Glutathione (R00527, EC 3.1.2.12). Catalysed by S-formylglutathione hydrolase: fghA (C6568_02140).
Acetone <=> Methyl acetate. Acetone + NADPH + H+ + Oxygen <=> Methyl acetate + NADP+ + H2O (R10704, EC 1.14.13.226). Catalysed by acetone monooxygenase (methyl acetate-forming): C6568_09580.
Methyl acetate <=> Acetate. Methyl acetate + H2O <=> Acetate + Methanol (R10705, EC 3.1.1.114). Catalysed by methyl acetate hydrolase: C6568_14320.
Molybdoenzyme molybdenum cofactor <=> Guanylyl molybdenum cofactor. Molybdoenzyme molybdenum cofactor + GTP <=> Guanylyl molybdenum cofactor + Diphosphate (R11581, EC 2.7.7.77). Catalysed by molybdenum cofactor guanylyltransferase: C6568_01410.
Molybdoenzyme molybdenum cofactor <=> Cytidylyl molybdenum cofactor. Molybdoenzyme molybdenum cofactor + CTP <=> Cytidylyl molybdenum cofactor + Diphosphate (R11582, EC 2.7.7.76). Catalysed by molybdenum cofactor cytidylyltransferase: C6568_15275.
Dopamine <=> 3,4-Dihydroxyphenylacetaldehyde. Dopamine + H2O + Oxygen <=> 3,4-Dihydroxyphenylacetaldehyde + Ammonia + Hydrogen peroxide (R04300, EC 1.4.3.4). Catalysed by monoamine oxidase: C6568_15135.
3-Methoxytyramine <=> 3-Methoxy-4-hydroxyphenylacetaldehyde. 3-Methoxytyramine + H2O + Oxygen <=> 3-Methoxy-4-hydroxyphenylacetaldehyde + Hydrogen peroxide + Ammonia (R04890, EC 1.4.3.4). Catalysed by monoamine oxidase: C6568_15135.
5-Oxoproline <=> L-Glutamate. ATP + 5-Oxoproline + 2 H2O <=> ADP + Orthophosphate + L-Glutamate (R00251, EC 3.5.2.9). Catalysed by 5-oxoprolinase (ATP-hydrolysing): C6568_01225.
Propanoate <=> Propanoyl-CoA. ATP + Propanoate + CoA <=> AMP + Diphosphate + Propanoyl-CoA (R00925, EC 6.2.1.1, 6.2.1.17). Catalysed by acetyl-CoA synthetase: acs; propionyl-CoA synthetase: C6568_01100.

Name of this pathway: Metabolic pathways - Melaminivora suipulveris
KEGG pathway mela01100
